BP (cumbof/muODE): folate transformations I
Organism: an organism or community that the file does not name
8 reactions and 5 genes.

reaction | equation | compartment | EC | gene rule | PMID
rxn00693_c0: 5-Methyltetrahydrofolate:L-homocysteine S-methyltransferase | Homocysteine + 5-Methyltetrahydrofolate => L-Methionine + Tetrahydrofolate | cytosol | 2.1.1.13 | - | -
rxn00690_c0: Formate:tetrahydrofolate ligase (ADP-forming) | ATP + Formate + Tetrahydrofolate => ADP + Phosphate + 10-Formyltetrahydrofolate | cytosol | 6.3.4.3 | ABXX02000001_1_442 | -
rxn01211_c0: 5,10-Methenyltetrahydrofolate 5-hydrolase(decyclizing) | H2O + 5-10-Methenyltetrahydrofolate <=> H+ + 10-Formyltetrahydrofolate | cytosol | 3.5.4.9 | ABXX02000003_1_68 | -
rxn00692_c0: 5,10-Methylenetetrahydrofolate:glycine hydroxymethyltransferase | H2O + Glycine + 5-10-Methylenetetrahydrofolate <=> L-Serine + Tetrahydrofolate | cytosol | 2.1.2.1 | ABXX02000003_1_328 | -
rxn15964_c0: 5,10-methylenetetrahydromethanopterin:glycine hydroxymethyltransferase | L-Serine + H4MPT => H2O + Glycine + 5,10-Methylenetetrahydromethanopterin | cytosol | 2.1.2.1 | ABXX02000003_1_328 | - Closed in the default model.
rxn00908_c0: glycine synthase | NAD + Glycine + Tetrahydrofolate => CO2 + NADH + NH3 + 5-10-Methylenetetrahydrofolate | cytosol | 1.8.1.4 | ABXX02000003_1_378 | -
rxn00907_c0: 5,10-methylenetetrahydrofolate:NADP+ oxidoreductase | NADP + 5-10-Methylenetetrahydrofolate <=> NADPH + 5-10-Methenyltetrahydrofolate | cytosol | 1.5.1.5 | ABXX02000003_1_68 | -
rxn16206_c0: 5-methyltetrahydropteroyltri-L-glutamate:L-selenohomocysteine Se-methyltransferase | 5-Methyltetrahydropteroyltri-L-glutamate + Selenohomocysteine <=> Tetrahydropteroyltri-L-glutamate + Selenomethionine | cytosol | 2.1.1.14 | ABXX02000003_1_177 | -

Genes: ABXX02000001_1_442, ABXX02000003_1_328, ABXX02000003_1_68, ABXX02000003_1_378, ABXX02000003_1_177